iCN718 strain model 509173.8: Oxidative phosphorylation
Organism: Acinetobacter baumannii strain 509173.8
7 reactions and 30 genes.

reaction | equation | compartment | EC | gene rule | PMID
NADH dehydrogenase (ubiquinone-8 ) | H+ + NADH + Ubiquinone-8 => NAD+ + Ubiquinol-8 | cytosol | - | (ABAYE3048 and ABAYE3049 and ABAYE3050 and ABAYE3051 and ABAYE3052 and ABAYE3053 and ABAYE3054 and ABAYE3055 and ABAYE3056 and ABAYE3057 and ABAYE3058 and ABAYE3059 and ABAYE3060) and (ABAYE0977 or ABAYE1736) | -
NADH dehydrogenase (menaquinone-8 & 0 protons) | H+ + Menaquinone 8 + NADH => Menaquinol 8 + NAD+ | cytosol | - | (ABAYE3048 and ABAYE3049 and ABAYE3050 and ABAYE3051 and ABAYE3052 and ABAYE3053 and ABAYE3054 and ABAYE3055 and ABAYE3056 and ABAYE3057 and ABAYE3058 and ABAYE3059 and ABAYE3060) and (ABAYE0977 or ABAYE1736) | -
NADH dehydrogenase (demethylmenaquinone-8 & 0 protons) | 2-Demethylmenaquinone 8 + H+ + NADH => 2-Demethylmenaquinol 8 + NAD+ | cytosol | - | (ABAYE3048 and ABAYE3049 and ABAYE3050 and ABAYE3051 and ABAYE3052 and ABAYE3053 and ABAYE3054 and ABAYE3055 and ABAYE3056 and ABAYE3057 and ABAYE3058 and ABAYE3059 and ABAYE3060) and (ABAYE0977 or ABAYE1736) | -
Succinate dehyrdogenase | FADH2 + Ubiquinone-8 => FAD + Ubiquinol-8 | cytosol | - | ABAYE0774 and ABAYE0775 and ABAYE0776 and sdhB [ABAYE0777] | -
Cytochrome oxidase bd (ubiquinol-8: 2 protons) | 2 H+ [cytosol] + 0.5 O2 [cytosol] + Ubiquinol-8 [cytosol] => H2O [cytosol] + 2 H+ [extracellular space] + Ubiquinone-8 [cytosol] | several | - | ABAYE1385 and ABAYE1386 and ABAYE1387 and ABAYE1388 and ABAYE1389 and ((ABAYE1636 and ABAYE1637) or (ABAYE2219 and ABAYE2220)) | -
Inorganic diphosphatase | H2O + Diphosphate => H+ + 2 Phosphate | cytosol | 3.6.1.1 | ABAYE3675 | -
Polyphosphate kinase | ATP C10H12N5O13P3 + Phosphate <=> ADP C10H12N5O10P2 + Diphosphate | cytosol | - | ABAYE2803 | -